Galactose metabolism in an organism or community that the file does not name
Subsystem of SRR9274992.asm1 (Gibbons-Lab/2021_microbiome_course_data), a genome-scale metabolic model of an organism or community that the file does not name. It holds 3 reactions and 2 genes.
The model file names no subsystems; reactions are grouped by the subsystem or pathway that their identifiers have in BiGG, VMH, KEGG or MetaCyc, so a group may be only a fragment of its pathway.

1. Galactose-6-phosphate isomerase
   D-Galactose 6-phosphate <-> D-Tagatose 6-phosphate  (cytosol)
   MetaNetX MNXR99928

2. Galactose 1 phosphate uridylyltransferase, EC 2.7.7.10, 2.7.7.64
   Alpha-D-Galactose 1-phosphate + H+ + UTP <-> Diphosphate + UDPgalactose  (cytosol)
   Genes: k141_8_129
   Rhea 14209, 14210; KEGG R00502; MetaNetX MNXR100014

3. Raffinose galactohydrolase, EC 3.2.1.22
   H2O + Raffinose -> D-Galactose + Sucrose  (cytosol)
   Genes: k141_5_26
   KEGG R01103, R06070; MetaNetX MNXR103419

Genes: k141_8_129, k141_5_26